One subsystem of M_mar (marichards/methanococcus), a genome-scale metabolic model of an organism or community that the file does not name: 28 reactions and 24 genes.
The model file names no subsystems; reactions are grouped by the subsystem or pathway that their identifiers have in BiGG, VMH, KEGG or MetaCyc, so a group may be only a fragment of its pathway.

1. ATP:nucleoside-diphosphate phosphatransferase, EC 2.7.4.6
   ATP + dUDP <-> ADP + dUTP  (cytosol)
   Genes: fig|267377.1.peg.283

2. dUTP nucleotidohydrolase, EC 3.6.1.19, 3.6.1.23
   H2O + dUTP -> PPi + dUMP  (cytosol)
   Genes: fig|267377.1.peg.1075

3. 5,10-Methylenetetrahydrofolate:dUMP C-methyltransferase, EC 2.1.1.45
   dUMP + 5-10-Methylenetetrahydrofolate -> dTMP + Dihydrofolate  (cytosol)
   Genes: fig|267377.1.peg.1379 or fig|267377.1.peg.986

4. ATP:dTMP phosphotransferase, EC 2.7.4.12, 2.7.4.13, 2.7.4.9
   ATP + dTMP <-> ADP + dTDP  (cytosol)
   Genes: fig|267377.1.peg.1034

5. ATP:nucleoside-diphosphate phosphatransferase, EC 2.7.4.6
   ATP + dTDP <-> ADP + TTP  (cytosol)
   Genes: fig|267377.1.peg.283

6. Cytosine aminohydrolase, EC 3.5.4.1
   H + H2O + Cytosine -> NH3 + Uracil  (cytosol)
   Genes: fig|267377.1.peg.869

7. UMP:pyrophosphate phosphoribosyltransferase, EC 2.4.2.9
   Uracil + PRPP -> PPi + UMP  (cytosol)
   Genes: unknown gene and fig|267377.1.peg.680

8. ATP:nucleoside-phosphate phosphotransferase, EC 2.7.4.14, 2.7.4.22, 2.7.4.4
   ATP + UMP -> ADP + UDP  (cytosol)
   Genes: fig|267377.1.peg.385

9. Uracil hydro-lyase (adding D-ribose 5-phosphate), EC 3.2.-.-, 4.2.1.70
   ribose-5-phosphate + Uracil -> H2O + Pseudouridine_5'-phosphate  (cytosol)
   Genes: unknown gene and fig|267377.1.peg.268

10. ATP:nucleoside-diphosphate phosphatransferase, EC 2.7.4.6
   ATP + UDP <-> ADP + UTP  (cytosol)
   Genes: fig|267377.1.peg.283

11. UTP:ammonia ligase(ADP-forming), EC 6.3.4.2
   ATP + NH3 + UTP <-> 2 H + Phosphate + ADP + CTP  (cytosol)
   Genes: fig|267377.1.peg.893

12. ATP:nucleoside-diphosphate phosphatransferase, EC 2.7.4.6
   ATP + CDP <-> ADP + CTP  (cytosol)
   Genes: fig|267377.1.peg.283

13. Ribonucleotide reductase: CTP, EC 1.17.4.2
   Reduced thioredoxin + CTP -> Oxidized thioredoxin + H2O + dCTP  (cytosol)
   Genes: fig|267377.1.peg.227

14. ATP:nucleoside-diphosphate phosphatransferase, EC 2.7.4.6
   ATP + dCDP <-> ADP + dCTP  (cytosol)
   Genes: fig|267377.1.peg.283

15. TRDR, EC 1.6.4.5, 1.8.1.9
   H + Oxidized thioredoxin + NADPH <-> Reduced thioredoxin + NADP  (cytosol)
   Genes: fig|267377.1.peg.959

16. Ribonucleotide reductase: UTP, EC 1.17.4.2
   Reduced thioredoxin + UTP -> Oxidized thioredoxin + H2O + dUTP  (cytosol)
   Genes: fig|267377.1.peg.227

17. UTP:ammonia ligase(ADP-forming), EC 6.3.4.2
   H2O + ATP + L-Glutamine + UTP -> 2 H + Phosphate + ADP + CTP + L-Glutamate  (cytosol)
   Genes: fig|267377.1.peg.893

18. P1,P4-Bis(5'-nucleosyl)-tetraphosphate nucleotidohydrolase, EC 3.6.1.17
   H2O + UppppU -> UMP + UTP  (cytosol)
   Genes: fig|267377.1.peg.331

19. ATP:CMP phosphotransferase, EC 2.7.4.14, 2.7.4.25
   ATP + dCMP <-> ADP + dCDP  (cytosol)
   Genes: fig|267377.1.peg.626

20. (S)-Dihydroorotate:oxygen oxidoreductase, EC 1.3.3.1, 1.3.98.1
   S-Dihydroorotate + O2 -> H2O2 + Orotate  (cytosol)
   Genes: fig|267377.1.peg.439 and fig|267377.1.peg.919

21. Orotidine-5'-phosphate:pyrophosphate phosphoribosyltransferase, EC 2.4.2.10
   PRPP + Orotate -> PPi + Orotidylic_acid  (cytosol)
   Genes: fig|267377.1.peg.79 or fig|267377.1.peg.1492

22. Orotidine-5'-phosphate carboxy-lyase, EC 4.1.1.23
   H + Orotidylic_acid -> CO2 + UMP  (cytosol)
   Genes: fig|267377.1.peg.602

23. ATP:CMP phosphotransferase, EC 2.7.4.14, 2.7.4.25
   ATP + CMP <-> ADP + CDP  (cytosol)
   Genes: fig|267377.1.peg.626

24. 5-Methylcytosine aminohydrolase, EC 3.5.4.1
   H + H2O + 5-Methylcytosine -> NH3 + Thymine  (cytosol)
   Genes: fig|267377.1.peg.869

25. (S)-Dihydroorotate amidohydrolase, EC 3.5.2.3
   H2O + S-Dihydroorotate <-> H + N-Carbamoyl-L-aspartate  (cytosol)
   Genes: fig|267377.1.peg.1009

26. Carbon-dioxide:L-glutamine amido-ligase (ADP-forming,, EC 6.3.5.5
   H2O + 2 ATP + H2CO3 + L-Glutamine -> H + Phosphate + 2 ADP + L-Glutamate + Carbamoylphosphate  (cytosol)
   Genes: fig|267377.1.peg.1589 and fig|267377.1.peg.1013

27. Carbamoyl-phosphate:L-aspartate carbamoyltransferase, EC 2.1.3.2
   L-Aspartate + Carbamoylphosphate -> 2 H + Phosphate + N-Carbamoyl-L-aspartate  (cytosol)
   Genes: fig|267377.1.peg.1104 or fig|267377.1.peg.1659

28. ITP:cytidine 5'-phosphotransferase, EC 2.7.1.48
   ITP + Cytidine <-> CMP + IDP  (cytosol)
   Genes: fig|267377.1.peg.626

Genes: fig|267377.1.peg.283, fig|267377.1.peg.1104, fig|267377.1.peg.1659, fig|267377.1.peg.602, fig|267377.1.peg.869, fig|267377.1.peg.331, fig|267377.1.peg.1075, fig|267377.1.peg.626, fig|267377.1.peg.893, fig|267377.1.peg.680, fig|267377.1.peg.227, fig|267377.1.peg.268, fig|267377.1.peg.439, fig|267377.1.peg.919, fig|267377.1.peg.1034, fig|267377.1.peg.1379, fig|267377.1.peg.986, fig|267377.1.peg.1009, fig|267377.1.peg.1589, fig|267377.1.peg.1013, fig|267377.1.peg.959, fig|267377.1.peg.79, fig|267377.1.peg.1492, fig|267377.1.peg.385

Subsystem: Pyrimidine metabolism